Citrate cycle (TCA cycle) in Proteus mirabilis HI4320
Subsystem of Proteus_mirabilis_HI4320_SEED_model (emmamglass/reconstructor), a genome-scale metabolic model of Proteus mirabilis HI4320. It holds 11 reactions and 15 genes.
The model file names no subsystems; reactions are grouped by the subsystem or pathway that their identifiers have in BiGG, VMH, KEGG or MetaCyc, so a group may be only a fragment of its pathway.

reaction | equation | compartment | EC | gene rule | PMID
rxn00248_c0: (S)-malate:NAD+ oxidoreductase | NAD + L-Malate <=> NADH + Oxaloacetate + H+ | cytosol_0 | 1.1.1.299, 1.1.1.37 | fig|529507.6.peg.3327 or fig|529507.6.peg.3327 | -
rxn00256_c0: acetyl CoA oxaloacetate C acetyltransferase thioester hydrolysing | H2O + Acetyl-CoA + Oxaloacetate => CoA + H+ + Citrate | cytosol_0 | 2.3.3.1, 2.3.3.16, 2.3.3.3 | fig|529507.6.peg.547 or fig|529507.6.peg.2033 | -
rxn00974_c0: citrate hydro lyase cis aconitate forming | Citrate <=> H2O + cis-Aconitate | cytosol_0 | 4.2.1.3, 4.2.1.4 | fig|529507.6.peg.1990 or (fig|529507.6.peg.1269 and unknown gene) | -
rxn01388_c0: isocitrate hydro lyase cis aconitate forming | Isocitrate <=> H2O + cis-Aconitate | cytosol_0 | 4.2.1.3 | fig|529507.6.peg.1990 or (unknown gene and fig|529507.6.peg.1269) | -
rxn00285_c0: Succinate:CoA ligase (ADP-forming) | ATP + CoA + Succinate <=> ADP + Phosphate + Succinyl-CoA | cytosol_0 | 6.2.1.5 | fig|529507.6.peg.554 and fig|529507.6.peg.555 | -
rxn01872_c0: succinyl-CoA:enzyme N6-(dihydrolipoyl)lysine S-succinyltransferase | Succinyl-CoA + Dihydrolipoamide <=> CoA + S-Succinyldihydrolipoamide | cytosol_0 | 2.3.1.61 | fig|529507.6.peg.553 | -
rxn02376_c0: 3-Carboxy-1-hydroxypropyl-ThPP:lipoamde | Lipoamide + 3-Carboxy-1-hydroxypropyl-ThPP <=> TPP + S-Succinyldihydrolipoamide | cytosol_0 | 1.2.4.2 | fig|529507.6.peg.552 or fig|529507.6.peg.3162 | -
rxn00441_c0: 2-Oxoglutarate:Thiamin diphosphate 2-oxidoreductase(decarboxylating | 2-Oxoglutarate + TPP + H+ => CO2 + 3-Carboxy-1-hydroxypropyl-ThPP | cytosol_0 | 1.2.4.2 | fig|529507.6.peg.552 or fig|529507.6.peg.3162 | -
rxn00799_c0: S malate hydro lyase fumarate forming | L-Malate <=> H2O + Fumarate | cytosol_0 | 4.2.1.2 | fig|529507.6.peg.1246 | -
rxn01387_c0: Isocitrate:NADP+ oxidoreductase (decarboxylating) | NADP + Isocitrate <=> NADPH + H+ + Oxalosuccinate | cytosol_0 | 1.1.1.42 | fig|529507.6.peg.919 or fig|529507.6.peg.924 or fig|529507.6.peg.937 or fig|529507.6.peg.868 | -
rxn00199_c0: oxalosuccinate carboxy lyase 2 oxoglutarate forming | H+ + Oxalosuccinate => CO2 + 2-Oxoglutarate | cytosol_0 | 1.1.1.42, 4.1.1.- | fig|529507.6.peg.919 or fig|529507.6.peg.924 or fig|529507.6.peg.937 or fig|529507.6.peg.868 | -